One subsystem of rc_C_griseus (natJimenez/eukaryo_methods), a genome-scale metabolic model of an organism or community that the file does not name: 3 reactions and 1 gene.
The model file names no subsystems; reactions are grouped by the subsystem or pathway that their identifiers have in BiGG, VMH, KEGG or MetaCyc, so a group may be only a fragment of its pathway.

1. lupeol synthase, EC 5.4.99.41
   (3S)-2,3-epoxy-2,3-dihydrosqualene -> lupeol  (system)
   Genes: EGV98031.1
   Evidence: PMID 10930257, 16445885, 9883589

2. beta-amyrin synthase, EC 5.4.99.39
   (3S)-2,3-epoxy-2,3-dihydrosqualene -> beta-amyrin  (system)
   Genes: EGV98031.1

3. cucurbitadienol synthase, EC 5.4.99.33
   (3S)-2,3-epoxy-2,3-dihydrosqualene -> cucurbitadienol  (system)
   Genes: EGV98031.1

Subsystem: Sesquiterpenoid and triterpenoid biosynthesis